Nucleotide Salvage Pathway in an organism or community that the file does not name
Subsystem of skm_prot (Jeanne-Got/conquests), a genome-scale metabolic model of an organism or community that the file does not name. It holds 32 reactions and 64 genes.
The model file names no subsystems; reactions are grouped by the subsystem or pathway that their identifiers have in BiGG, VMH, KEGG or MetaCyc, so a group may be only a fragment of its pathway.

- ATP(4-) => 3',5'-cyclic AMP(1-) + diphosphate(3-) in the cytoplasm. adenylate cyclase (EC 4.6.1.1), encoded by HGNC:21285 or HGNC:232 or HGNC:233 or HGNC:234 or HGNC:235 or HGNC:236 or HGNC:237 or HGNC:238 or HGNC:239 or HGNC:240.
- 3',5'-cyclic AMP(1-) + H2O => AMP(2-) + H+ in the cytoplasm. 3,5-cyclic-nucleotide phosphodiesterase (EC 3.1.4.17, 3.1.4.53), encoded by HGNC:8772 or HGNC:8773 or HGNC:8774 or HGNC:8775 or HGNC:8776 or HGNC:8777 or HGNC:8778 or HGNC:8779 or HGNC:8780 or HGNC:8781 or HGNC:8782 or HGNC:8783 or HGNC:8791 or HGNC:8792 or HGNC:8793 or HGNC:8794.
- AMP(2-) + ATP(4-) <=> 2 ADP(3-) in the cytoplasm. adenylate kinase (EC 2.7.4.3), encoded by HGNC:20091 or HGNC:361 or HGNC:362 or HGNC:365.
- ATP(4-) + CMP(2-) <=> ADP(3-) + CDP(3-) in the cytoplasm. cytidylate kinase (CMP) (EC 2.7.4.14, 2.7.4.25), encoded by HGNC:18170.
- ATP(4-) + dCMP(2-) <=> ADP(3-) + dCDP(3-) in the cytoplasm. cytidylate kinase (dCMP) (EC 2.7.4.13, 2.7.4.14, 2.7.4.25), encoded by HGNC:18170.
- ATP(4-) + dGMP(2-) <=> ADP(3-) + dGDP(2-) in the cytoplasm. deoxyguanylate kinase (dGMP:ATP) (EC 2.7.4.12, 2.7.4.13, 2.7.4.8), encoded by HGNC:4693.
- ATP(4-) + GMP(2-) <=> ADP(3-) + GDP(3-) in the cytoplasm. guanylate kinase (GMP:ATP) (EC 2.7.4.8), encoded by HGNC:4693.
- ATP(4-) + dUDP(3-) <=> ADP(3-) + dUTP in the cytoplasm. Nucleoside-diphosphate kinase (ATP:dUDP) (EC 2.7.4.6), encoded by HGNC:20461 or HGNC:20567 or (HGNC:7849 and HGNC:7850) or HGNC:7851.
- ADP(3-) + thioredoxin => dADP(3-) + H2O + thioredoxin disulfide in the cytoplasm. ribonucleoside-diphosphate reductase (ADP) (EC 1.17.4.1), encoded by (HGNC:10451 and HGNC:10452) or HGNC:17296.
- ATP(4-) + UMP(2-) <=> ADP(3-) + UDP(3-) in the cytoplasm. UMP kinase (EC 2.7.4.14, 2.7.4.22, 2.7.4.4), encoded by HGNC:18170.
- thioredoxin + UDP(3-) => dUDP(3-) + H2O + thioredoxin disulfide in the cytoplasm. ribonucleoside-diphosphate reductase (UDP) (EC 1.17.4.1), encoded by (HGNC:10451 and HGNC:10452) or HGNC:17296.
- dUTP + H2O => dUMP(2-) + H+ + diphosphate(3-) in the cytoplasm. dUTP diphosphatase (EC 3.6.1.-, 3.6.1.23, 3.6.1.9), no gene assigned.
- dUMP(2-) + (6R)-5,10-methylenetetrahydrofolate(2-) => dihydrofolate(2-) + dTMP(2-) in the cytoplasm. thymidylate synthase (EC 2.1.1.45), encoded by HGNC:12441.
- dTMP(2-) + H2O => phosphate + thymidine in the cytoplasm. 5-nucleotidase (dTMP) (EC 3.1.3.35, 3.1.3.5, 3.1.3.89), encoded by HGNC:17144 or HGNC:17818 or HGNC:17820 or HGNC:8021 or HGNC:8022.
- ATP(4-) + thymidine => ADP(3-) + dTMP(2-) + H+ in the cytoplasm. thymidine kinase (ATP:thymidine) (EC 2.7.1.145, 2.7.1.21), encoded by HGNC:11830 or HGNC:11831.
- GDP(3-) + thioredoxin => dGDP(2-) + H2O + thioredoxin disulfide in the cytoplasm. ribonucleoside-diphosphate reductase (GDP) (EC 1.17.4.1), encoded by (HGNC:10451 and HGNC:10452) or HGNC:17296.
- CDP(3-) + thioredoxin => dCDP(3-) + H2O + thioredoxin disulfide in the cytoplasm. ribonucleoside-diphosphate reductase (CDP) (EC 1.17.4.1), encoded by (HGNC:10451 and HGNC:10452) or HGNC:17296.
- AMP(2-) + H2O => adenosine + phosphate in the cytoplasm. 5-nucleotidase (AMP) (EC 3.1.3.5), encoded by HGNC:17144 or HGNC:17818 or HGNC:17820 or HGNC:8022.
- adenosine + ATP(4-) => ADP(3-) + AMP(2-) + H+ in the cytoplasm. adenosine kinase (EC 2.7.1.20, 2.7.1.74), encoded by HGNC:257.
- ADP-D-ribose(2-) + H2O => AMP(2-) + 2 H+ + alpha-D-ribofuranose 5-phosphate in the cytoplasm. ADPribose diphosphatase (EC 3.6.1.13), encoded by HGNC:8052.
- cytosine + H2O + H+ => ammonium + uracil in the cytoplasm. Cytosine deaminase (EC 3.5.4.1), no gene assigned.
- 2'-deoxyuridine + phosphate <=> 2-deoxy-D-ribofuranose 1-phosphate(2-) + uracil in the cytoplasm. deoxyuridine phosphorylase (EC 2.4.2.1, 2.4.2.2, 2.4.2.3), encoded by HGNC:23061 or HGNC:7892.
- GTP(4-) => 3',5'-cyclic GMP(1-) + diphosphate(3-) in the cytoplasm. guanylate cyclase (EC 4.6.1.1, 4.6.1.2), encoded by (HGNC:4684 and HGNC:4687) or (HGNC:4685 and HGNC:4686) or (HGNC:4685 and HGNC:4687) or HGNC:4688 or HGNC:4689 or HGNC:4691 or HGNC:7943 or HGNC:7944.
- H2O + 5'-xanthylate(2-) => phosphate + xanthosine in the cytoplasm. 5-nucleotidase (XMP) (EC 3.1.3.5), encoded by HGNC:17144 or HGNC:17818 or HGNC:17820 or HGNC:8021 or HGNC:8022.
- dCMP(2-) + H2O => 2'-deoxycytidine + phosphate in the cytoplasm. 5-nucleotidase (dCMP) (EC 3.1.3.5, 3.1.3.89), encoded by HGNC:17144 or HGNC:17818 or HGNC:17820 or HGNC:4678 or HGNC:8021.
- dAMP(2-) + H2O => 2'-deoxyadenosine + phosphate in the cytoplasm. 5-nucleotidase (dAMP) (EC 3.1.3.5, 3.1.3.89), encoded by HGNC:17144 or HGNC:17818 or HGNC:17820 or HGNC:8021 or HGNC:8022.
- dGMP(2-) + H2O => 2'-deoxyguanosine + phosphate in the cytoplasm. 5-nucleotidase (dGMP) (EC 3.1.3.5, 3.1.3.89), encoded by HGNC:17144 or HGNC:17818 or HGNC:17820 or HGNC:8021 or HGNC:8022.
- GMP(2-) + H2O => guanosine + phosphate in the cytoplasm. 5-nucleotidase (GMP) (EC 3.1.3.5), encoded by HGNC:17818 or HGNC:17820 or HGNC:8021 or HGNC:8022.
- ATP(4-) + cytidine => ADP(3-) + CMP(2-) + H+ in the cytoplasm. ATPcytidine 5-phosphotransferase (EC 2.7.1.213, 2.7.1.48), encoded by HGNC:12562 or HGNC:14859.
- CMP(2-) + H2O => cytidine + phosphate in the cytoplasm. 5-nucleotidase (CMP) (EC 3.1.3.5, 3.1.3.91), encoded by HGNC:17144 or HGNC:17818 or HGNC:17820 or HGNC:8021 or HGNC:8022.
- H2O + IMP(2-) => inosine + phosphate in the cytoplasm. 5-nucleotidase (IMP) (EC 3.1.3.5, 3.1.3.99), encoded by HGNC:17818 or HGNC:17820 or HGNC:8021 or HGNC:8022.
- ATP(4-) + inosine => ADP(3-) + H+ + IMP(2-) in the cytoplasm. insosine kinase (EC 2.7.1.73), no gene assigned.

Genes: HGNC:20091, HGNC:361, HGNC:362, HGNC:365, HGNC:21285, HGNC:232, HGNC:233, HGNC:234, HGNC:235, HGNC:236, HGNC:237, HGNC:238, HGNC:239, HGNC:240, HGNC:257, HGNC:8052, HGNC:12562, HGNC:14859, HGNC:18170, HGNC:4693, HGNC:23061, HGNC:7892, HGNC:4684, HGNC:4687, HGNC:4685, HGNC:4686, HGNC:4688, HGNC:4689, HGNC:4691, HGNC:7943, HGNC:7944, HGNC:20461, HGNC:20567, HGNC:7849, HGNC:7850, HGNC:7851, HGNC:17144, HGNC:17818, HGNC:17820, HGNC:8021, HGNC:8022, HGNC:4678, HGNC:8772, HGNC:8773, HGNC:8774, HGNC:8775, HGNC:8776, HGNC:8777, HGNC:8778, HGNC:8779, HGNC:8780, HGNC:8781, HGNC:8782, HGNC:8783, HGNC:8791, HGNC:8792, HGNC:8793, HGNC:8794, HGNC:10451, HGNC:10452, HGNC:17296, HGNC:11830, HGNC:11831, HGNC:12441